A KEGG organism pathway
Organism: Pseudoalteromonas tunicata (Prokaryotes > Bacteria > other Gammaproteobacteria > Pseudoalteromonas) (part 2 of 7)
Genes are placed on KEGG's reference pathway by orthology. The organism may not use every step.

[Reaction sequence 7]
Step 6: New starting compound: 2-Oxobutanoate <=> (S)-2-Aceto-2-hydroxybutanoate. Pyruvate + 2-Oxobutanoate <=> (S)-2-Aceto-2-hydroxybutanoate + CO2 (R08648, EC 2.2.1.6). Catalysed by acetolactate synthase I/II/III large subunit: ilvB; acetolactate synthase I/III small subunit: ilvH; acetolactate synthase II small subunit: ilvM.
Step 7: (S)-2-Aceto-2-hydroxybutanoate <=> (R)-3-Hydroxy-3-methyl-2-oxopentanoate (R05069, EC 1.1.1.86). Catalysed by ketol-acid reductoisomerase: ilvC.
Step 8: (R)-3-Hydroxy-3-methyl-2-oxopentanoate => (R)-2,3-Dihydroxy-3-methylpentanoate. (R)-2,3-Dihydroxy-3-methylpentanoate + NADP+ <=> (R)-3-Hydroxy-3-methyl-2-oxopentanoate + NADPH + H+ (R05068, EC 1.1.1.86). Catalysed by ketol-acid reductoisomerase: ilvC.
Step 9: (R)-2,3-Dihydroxy-3-methylpentanoate <=> (S)-3-Methyl-2-oxopentanoic acid. (R)-2,3-Dihydroxy-3-methylpentanoate <=> (S)-3-Methyl-2-oxopentanoic acid + H2O (R05070, EC 4.2.1.9). Catalysed by dihydroxy-acid dehydratase: ilvD.
Step 10: (S)-3-Methyl-2-oxopentanoic acid <=> L-Isoleucine. L-Isoleucine + 2-Oxoglutarate <=> (S)-3-Methyl-2-oxopentanoic acid + L-Glutamate (R02199, EC 2.6.1.42). Catalysed by branched-chain amino acid aminotransferase: ilvE.

[Reaction sequence 8]
Step 1: L-Glutamate <=> L-Glutamyl-tRNA(Glu). tRNA(Glu) + L-Glutamate + ATP <=> L-Glutamyl-tRNA(Glu) + Diphosphate + AMP (R05578, EC 6.1.1.17). Catalysed by glutamyl-tRNA synthetase: gltX (PTUN_a3406).
Step 2: L-Glutamyl-tRNA(Glu) <=> (S)-4-Amino-5-oxopentanoate. L-Glutamyl-tRNA(Glu) + NADPH + H+ <=> (S)-4-Amino-5-oxopentanoate + tRNA(Glu) + NADP+ (R04109, EC 1.2.1.70). Catalysed by glutamyl-tRNA reductase: hemA (PTUN_a1489).
Step 3: (S)-4-Amino-5-oxopentanoate <=> 5-Aminolevulinate. 5-Aminolevulinate <=> (S)-4-Amino-5-oxopentanoate (R02272, EC 5.4.3.8). Catalysed by glutamate-1-semialdehyde 2,1-aminomutase: hemL (PTUN_a3315).
Step 4: 5-Aminolevulinate <=> Porphobilinogen. 2 5-Aminolevulinate <=> Porphobilinogen + 2 H2O (R00036, EC 4.2.1.24). Catalysed by porphobilinogen synthase: hemB (PTUN_a4014).
Step 5: Porphobilinogen <=> Hydroxymethylbilane. 4 Porphobilinogen + H2O <=> Hydroxymethylbilane + 4 Ammonia (R00084, EC 2.5.1.61). Catalysed by hydroxymethylbilane synthase: hemC (PTUN_a0086).
Step 6: Hydroxymethylbilane <=> Uroporphyrinogen III. Hydroxymethylbilane <=> Uroporphyrinogen III + H2O (R03165, EC 4.2.1.75). Catalysed by uroporphyrinogen III methyltransferase / synthase: hemDX (PTUN_a0087).
Step 7: Uroporphyrinogen III <=> Coproporphyrinogen III. Uroporphyrinogen III <=> Coproporphyrinogen III + 4 CO2 (R03197, EC 4.1.1.37). Catalysed by uroporphyrinogen decarboxylase: hemE (PTUN_a0060).
Step 8: Coproporphyrinogen III <=> Protoporphyrinogen IX. Coproporphyrinogen III + Oxygen <=> Protoporphyrinogen IX + 2 CO2 + 2 H2O (R03220, EC 1.3.3.3). Catalysed by coproporphyrinogen III oxidase: hemF (PTUN_a0031). Alternatively: Coproporphyrinogen III + 2 S-Adenosyl-L-methionine <=> Protoporphyrinogen IX + 2 CO2 + 2 L-Methionine + 2 5'-Deoxyadenosine (R06895, EC 1.3.98.3). Catalysed by oxygen-independent coproporphyrinogen III oxidase: hemN (PTUN_a3756).
Step 9: Protoporphyrinogen IX <=> Protoporphyrin. Protoporphyrinogen IX + 3 Acceptor <=> Protoporphyrin + 3 Reduced acceptor (R12605, EC 1.3.99.-). Catalysed by protoporphyrinogen IX oxidase: PTUN_a3313.
Step 10: Protoporphyrin <=> Heme. Protoporphyrin + Fe2+ <=> Heme + 2 H+ (R00310, EC 4.98.1.1). Catalysed by protoporphyrin/coproporphyrin ferrochelatase: hemH (PTUN_a1875).

[Reaction sequence 9]
Step 1: 5-Phospho-alpha-D-ribose 1-diphosphate <=> 1-(5-Phospho-D-ribosyl)-ATP. 1-(5-Phospho-D-ribosyl)-ATP + Diphosphate <=> ATP + 5-Phospho-alpha-D-ribose 1-diphosphate (R01071, EC 2.4.2.17). Catalysed by ATP phosphoribosyltransferase: hisG (PTUN_b0836).
Step 2: 1-(5-Phospho-D-ribosyl)-ATP <=> Phosphoribosyl-AMP. 1-(5-Phospho-D-ribosyl)-ATP + H2O <=> Phosphoribosyl-AMP + Diphosphate (R04035, EC 3.6.1.31). Catalysed by phosphoribosyl-AMP cyclohydrolase / phosphoribosyl-ATP pyrophosphohydrolase: hisIE (PTUN_b0827).
Step 3: Phosphoribosyl-AMP <=> 5-(5-Phospho-D-ribosylaminoformimino)-1-(5-phosphoribosyl)-imidazole-4-carboxamide. Phosphoribosyl-AMP + H2O <=> 5-(5-Phospho-D-ribosylaminoformimino)-1-(5-phosphoribosyl)-imidazole-4-carboxamide (R04037, EC 3.5.4.19). Catalysed by phosphoribosyl-AMP cyclohydrolase / phosphoribosyl-ATP pyrophosphohydrolase: hisIE.
Step 4: 5-(5-Phospho-D-ribosylaminoformimino)-1-(5-phosphoribosyl)-imidazole-4-carboxamide <=> N-(5'-Phospho-D-1'-ribulosylformimino)-5-amino-1-(5''-phospho-D-ribosyl)-4-imidazolecarboxamide (R04640, EC 5.3.1.16). Catalysed by phosphoribosylformimino-5-aminoimidazole carboxamide ribotide isomerase: hisA (PTUN_b0830).
Step 5: N-(5'-Phospho-D-1'-ribulosylformimino)-5-amino-1-(5''-phospho-D-ribosyl)-4-imidazolecarboxamide <=> D-erythro-1-(Imidazol-4-yl)glycerol 3-phosphate. N-(5'-Phospho-D-1'-ribulosylformimino)-5-amino-1-(5''-phospho-D-ribosyl)-4-imidazolecarboxamide + L-Glutamine <=> D-erythro-1-(Imidazol-4-yl)glycerol 3-phosphate + 1-(5'-Phosphoribosyl)-5-amino-4-imidazolecarboxamide + L-Glutamate (R04558, EC 4.3.2.10). Catalysed by imidazole glycerol-phosphate synthase subunit HisF: hisF (PTUN_b0828); imidazole glycerol-phosphate synthase subunit HisH: hisH (PTUN_b0831).
Step 6: D-erythro-1-(Imidazol-4-yl)glycerol 3-phosphate <=> 3-(Imidazol-4-yl)-2-oxopropyl phosphate. D-erythro-1-(Imidazol-4-yl)glycerol 3-phosphate <=> 3-(Imidazol-4-yl)-2-oxopropyl phosphate + H2O (R03457, EC 4.2.1.19). Catalysed by imidazoleglycerol-phosphate dehydratase / histidinol-phosphatase: hisB (PTUN_b0832).
Step 7: 3-(Imidazol-4-yl)-2-oxopropyl phosphate <=> L-Histidinol phosphate. L-Histidinol phosphate + 2-Oxoglutarate <=> 3-(Imidazol-4-yl)-2-oxopropyl phosphate + L-Glutamate (R03243, EC 2.6.1.9). Catalysed by histidinol-phosphate aminotransferase: hisC (PTUN_b0833).
Step 8: L-Histidinol phosphate <=> L-Histidinol. L-Histidinol phosphate + H2O <=> L-Histidinol + Orthophosphate (R03013, EC 3.1.3.15). Catalysed by imidazoleglycerol-phosphate dehydratase / histidinol-phosphatase: hisB.
Step 9: L-Histidinol <=> L-Histidinal. L-Histidinol + NAD+ <=> L-Histidinal + NADH + H+ (R03012, EC 1.1.1.23). Catalysed by histidinol dehydrogenase: hisD (PTUN_b0834).
Step 10: L-Histidinal <=> L-Histidine. L-Histidinal + H2O + NAD+ <=> L-Histidine + NADH + H+ (R01163, EC 1.1.1.23). Catalysed by histidinol dehydrogenase: hisD.

[Reaction sequence 10]
Step 1: alpha-D-Glucose <=> alpha-D-Glucose 6-phosphate. ATP + alpha-D-Glucose <=> ADP + alpha-D-Glucose 6-phosphate (R01786, EC 2.7.1.2). Catalysed by glucokinase: glk (PTUN_a1864); glucokinase: glk (PTUN_a2526).
Step 2: alpha-D-Glucose 6-phosphate <=> D-Fructose 6-phosphate. Reaction R13199 (pgi), as in step 9 of reaction sequence 6.
Step 3: D-Fructose 6-phosphate <=> D-Fructose 1,6-bisphosphate. ATP + D-Fructose 6-phosphate <=> ADP + D-Fructose 1,6-bisphosphate (R00756, EC 2.7.1.11). Catalysed by 6-phosphofructokinase 1: pfkA (PTUN_a2151).
Step 4: D-Fructose 1,6-bisphosphate <=> Glycerone phosphate + D-Glyceraldehyde 3-phosphate (R01068, EC 4.1.2.13). Catalysed by fructose-bisphosphate aldolase, class II: fbaA (PTUN_a3454).
Step 5: Glycerone phosphate <=> D-Glyceraldehyde 3-phosphate. D-Glyceraldehyde 3-phosphate <=> Glycerone phosphate (R01015, EC 5.3.1.1). Catalysed by triosephosphate isomerase (TIM): tpiA (PTUN_a1392).
Step 6: D-Glyceraldehyde 3-phosphate <=> 3-Phospho-D-glyceroyl phosphate. D-Glyceraldehyde 3-phosphate + Orthophosphate + NAD+ <=> 3-Phospho-D-glyceroyl phosphate + NADH + H+ (R01061, EC 1.2.1.12). Catalysed by glyceraldehyde 3-phosphate dehydrogenase (phosphorylating): gapA (PTUN_a1869), gapA (PTUN_a2713).
Step 7: 3-Phospho-D-glyceroyl phosphate <=> 3-Phospho-D-glycerate. ATP + 3-Phospho-D-glycerate <=> ADP + 3-Phospho-D-glyceroyl phosphate (R01512, EC 2.7.2.3). Catalysed by phosphoglycerate kinase: pgk (PTUN_a3456).
Step 8: 3-Phospho-D-glycerate <=> 2-Phospho-D-glycerate. 2-Phospho-D-glycerate <=> 3-Phospho-D-glycerate (R01518, EC 5.4.2.12). Catalysed by 2,3-bisphosphoglycerate-independent phosphoglycerate mutase: gpmI (PTUN_a3516).
Step 9: 2-Phospho-D-glycerate <=> Phosphoenolpyruvate. 2-Phospho-D-glycerate <=> Phosphoenolpyruvate + H2O (R00658, EC 4.2.1.11). Catalysed by enolase 1/2/3: eno (PTUN_a3206).
Step 10: Phosphoenolpyruvate <=> Pyruvate. ATP + Pyruvate <=> ADP + Phosphoenolpyruvate (R00200, EC 2.7.1.40). Catalysed by pyruvate kinase: pyk (PTUN_a2150).

[Reaction sequence 11]
Step 1: L-Aspartate <=> 4-Phospho-L-aspartate. ATP + L-Aspartate <=> ADP + 4-Phospho-L-aspartate (R00480, EC 2.7.2.4). Catalysed by aspartate kinase: lysC (PTUN_a1062), lysC (PTUN_a2740); bifunctional aspartokinase / homoserine dehydrogenase 1: thrA (PTUN_a3267); bifunctional aspartokinase / homoserine dehydrogenase 2: metL (PTUN_a3751).
Step 2: 4-Phospho-L-aspartate <=> L-Aspartate 4-semialdehyde. L-Aspartate 4-semialdehyde + Orthophosphate + NADP+ <=> 4-Phospho-L-aspartate + NADPH + H+ (R02291, EC 1.2.1.11). Catalysed by aspartate-semialdehyde dehydrogenase: asd (PTUN_a1304), asd (PTUN_b0934).
Step 3: L-Aspartate 4-semialdehyde <=> (2S,4S)-4-Hydroxy-2,3,4,5-tetrahydrodipicolinate. L-Aspartate 4-semialdehyde + Pyruvate <=> (2S,4S)-4-Hydroxy-2,3,4,5-tetrahydrodipicolinate + H2O (R10147, EC 4.3.3.7). Catalysed by 4-hydroxy-tetrahydrodipicolinate synthase: dapA (PTUN_a0368), dapA (PTUN_b0713).
Step 4: (2S,4S)-4-Hydroxy-2,3,4,5-tetrahydrodipicolinate <=> 2,3,4,5-Tetrahydrodipicolinate. 2,3,4,5-Tetrahydrodipicolinate + NAD+ + H2O <=> (2S,4S)-4-Hydroxy-2,3,4,5-tetrahydrodipicolinate + NADH + H+ (R04198, EC 1.17.1.8). Catalysed by 4-hydroxy-tetrahydrodipicolinate reductase: dapB (PTUN_a2834). Alternatively: 2,3,4,5-Tetrahydrodipicolinate + NADP+ + H2O <=> (2S,4S)-4-Hydroxy-2,3,4,5-tetrahydrodipicolinate + NADPH + H+ (R04199, EC 1.17.1.8). Catalysed by 4-hydroxy-tetrahydrodipicolinate reductase: dapB.
Step 5: 2,3,4,5-Tetrahydrodipicolinate <=> N-Succinyl-2-L-amino-6-oxoheptanedioate. Succinyl-CoA + 2,3,4,5-Tetrahydrodipicolinate + H2O <=> CoA + N-Succinyl-2-L-amino-6-oxoheptanedioate (R04365, EC 2.3.1.117). Catalysed by 2,3,4,5-tetrahydropyridine-2,6-dicarboxylate N-succinyltransferase: dapD (PTUN_a0367), dapD (PTUN_a2984).
Step 6: N-Succinyl-2-L-amino-6-oxoheptanedioate <=> N-Succinyl-LL-2,6-diaminoheptanedioate. N-Succinyl-LL-2,6-diaminoheptanedioate + 2-Oxoglutarate <=> N-Succinyl-2-L-amino-6-oxoheptanedioate + L-Glutamate (R04475, EC 2.6.1.17). Catalysed by acetylornithine/N-succinyldiaminopimelate aminotransferase: argD (PTUN_a3734), argD (PTUN_b0761).
Step 7: N-Succinyl-LL-2,6-diaminoheptanedioate <=> LL-2,6-Diaminoheptanedioate. N-Succinyl-LL-2,6-diaminoheptanedioate + H2O <=> Succinate + LL-2,6-Diaminoheptanedioate (R02734, EC 3.5.1.18). Catalysed by succinyl-diaminopimelate desuccinylase: dapE (PTUN_a1779), PTUN_a3024.
Step 8: LL-2,6-Diaminoheptanedioate <=> meso-2,6-Diaminoheptanedioate (R02735, EC 5.1.1.7). Catalysed by diaminopimelate epimerase: dapF (PTUN_a0079).
Step 9: meso-2,6-Diaminoheptanedioate <=> L-Lysine. meso-2,6-Diaminoheptanedioate <=> L-Lysine + CO2 (R00451, EC 4.1.1.20). Catalysed by diaminopimelate decarboxylase: lysA (PTUN_a0080), lysA (PTUN_a0366).

[Reaction sequence 12 (genes listed for only part of it)]
Step 1: L-Aspartate <=> 4-Phospho-L-aspartate. Reaction R00480 (lysC, thrA, metL), as in step 1 of reaction sequence 11.
Step 2: 4-Phospho-L-aspartate <=> L-Aspartate 4-semialdehyde. Reaction R02291 (asd), as in step 2 of reaction sequence 11.
Step 3: L-Aspartate 4-semialdehyde <=> L-Homoserine. L-Homoserine + NAD+ <=> L-Aspartate 4-semialdehyde + NADH + H+ (R01773, EC 1.1.1.3). Catalysed by bifunctional aspartokinase / homoserine dehydrogenase 1: thrA; bifunctional aspartokinase / homoserine dehydrogenase 2: metL. Alternatively: L-Homoserine + NADP+ <=> L-Aspartate 4-semialdehyde + NADPH + H+ (R01775, EC 1.1.1.3). Catalysed by bifunctional aspartokinase / homoserine dehydrogenase 1: thrA; bifunctional aspartokinase / homoserine dehydrogenase 2: metL.
Step 4: L-Homoserine <=> O-Succinyl-L-homoserine. Succinyl-CoA + L-Homoserine <=> CoA + O-Succinyl-L-homoserine (R01777, EC 2.3.1.46). Catalysed by homoserine O-succinyltransferase/O-acetyltransferase: metA (PTUN_a0880).
Step 5: O-Succinyl-L-homoserine <=> L-Cystathionine. O-Succinyl-L-homoserine + L-Cysteine <=> L-Cystathionine + Succinate (R03260, EC 2.5.1.48). Catalysed by cystathionine gamma-synthase: metB (PTUN_a3752).
Step 6: From the product of step 3: L-Homoserine <=> O-Phospho-L-homoserine. ATP + L-Homoserine <=> ADP + O-Phospho-L-homoserine (R01771, EC 2.7.1.39). Catalysed by homoserine kinase: thrB1 (PTUN_a3265).
Step 7: O-Phospho-L-homoserine <=> L-Cystathionine. Reaction R13363. No gene is listed for this step.
Step 8: L-Cystathionine <=> L-Homocysteine. L-Cystathionine + H2O <=> L-Homocysteine + Ammonia + Pyruvate (R01286, EC 4.4.1.13). Catalysed by cysteine-S-conjugate beta-lyase: metC (PTUN_a1754).
Step 9: L-Homocysteine <=> L-Methionine. 5-Methyltetrahydrofolate + L-Homocysteine <=> Tetrahydrofolate + L-Methionine (R00946, EC 2.1.1.13). Catalysed by 5-methyltetrahydrofolate--homocysteine methyltransferase: PTUN_a0881, metH (PTUN_a0883). Alternatively: 5-Methyltetrahydropteroyltri-L-glutamate + L-Homocysteine <=> Tetrahydropteroyltri-L-glutamate + L-Methionine (R04405, EC 2.1.1.14). Catalysed by 5-methyltetrahydropteroyltriglutamate--homocysteine methyltransferase: metE (PTUN_a1168), metE (PTUN_a2728).

[Reaction sequence 13]
Step 1: Cob(II)yrinate a,c diamide <=> Adenosyl cobyrinate a,c diamide. 2 ATP + 2 Cob(II)yrinate a,c diamide + [Reduced NADPH---hemoprotein reductase] <=> 2 Triphosphate + 2 Adenosyl cobyrinate a,c diamide + [Oxidized NADPH---hemoprotein reductase] (R12184, EC 2.5.1.17). Catalysed by cob(I)alamin adenosyltransferase: cobO (PTUN_a2175).
Step 2: Adenosyl cobyrinate a,c diamide <=> Adenosyl cobyrinate hexaamide. Adenosyl cobyrinate a,c diamide + 4 L-Glutamine + 4 ATP + 4 H2O <=> Adenosyl cobyrinate hexaamide + 4 L-Glutamate + 4 Orthophosphate + 4 ADP (R05225, EC 6.3.5.10). Catalysed by adenosylcobyric acid synthase: cobQ (PTUN_a0182).
Step 3: Adenosyl cobyrinate hexaamide <=> Adenosyl cobinamide. ATP + Adenosyl cobyrinate hexaamide + (R)-1-Aminopropan-2-ol <=> ADP + Orthophosphate + Adenosyl cobinamide (R07302, EC 6.3.1.10). Catalysed by adenosylcobinamide-phosphate synthase: cbiB (PTUN_a1106).
Step 4: Adenosyl cobinamide <=> Adenosyl cobinamide phosphate. Adenosyl cobinamide + ATP <=> Adenosyl cobinamide phosphate + ADP (R05221, EC 2.7.1.156). Catalysed by adenosylcobinamide kinase / adenosylcobinamide-phosphate guanylyltransferase: cobP (PTUN_a2171). Alternatively: Adenosyl cobinamide + GTP <=> Adenosyl cobinamide phosphate + GDP (R06558, EC 2.7.1.156). Catalysed by adenosylcobinamide kinase / adenosylcobinamide-phosphate guanylyltransferase: cobP.
* Alternative to steps 3-4: Adenosyl cobyrinate hexaamide <=> Adenosyl cobinamide phosphate. Adenosyl cobyrinate hexaamide + D-1-Aminopropan-2-ol O-phosphate + ATP <=> Adenosyl cobinamide phosphate + ADP + Orthophosphate (R06529, EC 6.3.1.10). Catalysed by adenosylcobinamide-phosphate synthase: cbiB.
Step 5: Adenosyl cobinamide phosphate <=> Adenosine-GDP-cobinamide. Adenosyl cobinamide phosphate + GTP <=> Adenosine-GDP-cobinamide + Diphosphate (R05222, EC 2.7.7.62). Catalysed by adenosylcobinamide kinase / adenosylcobinamide-phosphate guanylyltransferase: cobP.
Step 6: New starting compound: Dimethylbenzimidazole <=> N1-(5-Phospho-alpha-D-ribosyl)-5,6-dimethylbenzimidazole. Nicotinate D-ribonucleotide + Dimethylbenzimidazole <=> Nicotinate + N1-(5-Phospho-alpha-D-ribosyl)-5,6-dimethylbenzimidazole + H+ (R04148, EC 2.4.2.21). Catalysed by nicotinate-nucleotide--dimethylbenzimidazole phosphoribosyltransferase: cobU (PTUN_a2172).
Step 7: N1-(5-Phospho-alpha-D-ribosyl)-5,6-dimethylbenzimidazole <=> alpha-Ribazole. N1-(5-Phospho-alpha-D-ribosyl)-5,6-dimethylbenzimidazole + H2O <=> alpha-Ribazole + Orthophosphate (R04594, EC 3.1.3.73). Catalysed by alpha-ribazole phosphatase: cobC2 (PTUN_a2170).
Step 8: Adenosine-GDP-cobinamide + alpha-Ribazole <=> Cobamide coenzyme. Cobamide coenzyme + GMP <=> Adenosine-GDP-cobinamide + alpha-Ribazole (R05223, EC 2.7.8.26). Catalysed by adenosylcobinamide-GDP ribazoletransferase: cobS (PTUN_a2174).

[Reaction sequence 14]
Step 1: GTP <=> 2,5-Diamino-6-(5-phospho-D-ribosylamino)pyrimidin-4(3H)-one. GTP + 4 H2O <=> Formate + 2,5-Diamino-6-(5-phospho-D-ribosylamino)pyrimidin-4(3H)-one + 2 Orthophosphate (R00425, EC 3.5.4.25). Catalysed by GTP cyclohydrolase II: ribA (PTUN_a1057); 3,4-dihydroxy 2-butanone 4-phosphate synthase / GTP cyclohydrolase II: ribBA (PTUN_a1027).
Step 2: 2,5-Diamino-6-(5-phospho-D-ribosylamino)pyrimidin-4(3H)-one <=> 5-Amino-6-(5'-phosphoribosylamino)uracil. 2,5-Diamino-6-(5-phospho-D-ribosylamino)pyrimidin-4(3H)-one + H2O <=> 5-Amino-6-(5'-phosphoribosylamino)uracil + Ammonia (R03459, EC 3.5.4.26). Catalysed by diaminohydroxyphosphoribosylaminopyrimidine deaminase / 5-amino-6-(5-phosphoribosylamino)uracil reductase: ribD (PTUN_a1025).
Step 3: 5-Amino-6-(5'-phosphoribosylamino)uracil <=> 5-Amino-6-(5'-phospho-D-ribitylamino)uracil. 5-Amino-6-(5'-phospho-D-ribitylamino)uracil + NADP+ <=> 5-Amino-6-(5'-phosphoribosylamino)uracil + NADPH + H+ (R03458, EC 1.1.1.193). Catalysed by diaminohydroxyphosphoribosylaminopyrimidine deaminase / 5-amino-6-(5-phosphoribosylamino)uracil reductase: ribD.
Step 4: 5-Amino-6-(5'-phospho-D-ribitylamino)uracil <=> 5-Amino-6-(1-D-ribitylamino)uracil. 5-Amino-6-(5'-phospho-D-ribitylamino)uracil + H2O <=> 5-Amino-6-(1-D-ribitylamino)uracil + Orthophosphate (R07280, EC 3.1.3.104). Catalysed by FMN hydrolase / 5-amino-6-(5-phospho-D-ribitylamino)uracil phosphatase: PTUN_a0076.
Step 5: New starting compound: D-Ribulose 5-phosphate <=> L-3,4-Dihydroxybutan-2-one 4-phosphate. D-Ribulose 5-phosphate <=> L-3,4-Dihydroxybutan-2-one 4-phosphate + Formate (R07281, EC 4.1.99.12). Catalysed by 3,4-dihydroxy 2-butanone 4-phosphate synthase / GTP cyclohydrolase II: ribBA.
Step 6: 5-Amino-6-(1-D-ribitylamino)uracil + L-3,4-Dihydroxybutan-2-one 4-phosphate <=> 6,7-Dimethyl-8-(D-ribityl)lumazine. 5-Amino-6-(1-D-ribitylamino)uracil + L-3,4-Dihydroxybutan-2-one 4-phosphate <=> 6,7-Dimethyl-8-(D-ribityl)lumazine + 2 H2O + Orthophosphate (R04457, EC 2.5.1.78). Catalysed by 6,7-dimethyl-8-ribityllumazine synthase: ribH (PTUN_a1028).
Step 7: 6,7-Dimethyl-8-(D-ribityl)lumazine <=> Riboflavin. 2 6,7-Dimethyl-8-(D-ribityl)lumazine <=> Riboflavin + 5-Amino-6-(1-D-ribitylamino)uracil (R00066, EC 2.5.1.9). Catalysed by riboflavin synthase: ribE (PTUN_a1026), ribE (PTUN_a2181).
Step 8: Riboflavin <=> FMN. ATP + Riboflavin <=> ADP + FMN (R00549, EC 2.7.1.26). Catalysed by riboflavin kinase / FMN adenylyltransferase: ribF (PTUN_a3012).
Step 9: FMN <=> FAD. ATP + FMN <=> Diphosphate + FAD (R00161, EC 2.7.7.2). Catalysed by riboflavin kinase / FMN adenylyltransferase: ribF.

[Reaction sequence 15]
Step 1: L-Leucine <=> 4-Methyl-2-oxopentanoate. L-Leucine + 2-Oxoglutarate <=> 4-Methyl-2-oxopentanoate + L-Glutamate (R01090, EC 2.6.1.42). Catalysed by branched-chain amino acid aminotransferase: ilvE.
Step 2: 4-Methyl-2-oxopentanoate + Enzyme N6-(lipoyl)lysine => [Dihydrolipoyllysine-residue (2-methylpropanoyl)transferase] S-(3-methylbutanoyl)dihydrolipoyllysine. 4-Methyl-2-oxopentanoate + Thiamin diphosphate <=> 3-Methyl-1-hydroxybutyl-ThPP + CO2 (R07601, EC 1.2.4.4). Catalysed by 2-oxoisovalerate dehydrogenase E1 component subunit alpha: bkdA1 (PTUN_a2016); 2-oxoisovalerate dehydrogenase E1 component subunit beta: bkdA2 (PTUN_a2017). Then: 3-Methyl-1-hydroxybutyl-ThPP + Enzyme N6-(lipoyl)lysine <=> [Dihydrolipoyllysine-residue (2-methylpropanoyl)transferase] S-(3-methylbutanoyl)dihydrolipoyllysine + Thiamin diphosphate (R07602, EC 1.2.4.4). Catalysed by 2-oxoisovalerate dehydrogenase E1 component subunit alpha: bkdA1; 2-oxoisovalerate dehydrogenase E1 component subunit beta: bkdA2.
Step 3: [Dihydrolipoyllysine-residue (2-methylpropanoyl)transferase] S-(3-methylbutanoyl)dihydrolipoyllysine <=> 3-Methylbutanoyl-CoA + Enzyme N6-(dihydrolipoyl)lysine. 3-Methylbutanoyl-CoA + Enzyme N6-(dihydrolipoyl)lysine <=> CoA + [Dihydrolipoyllysine-residue (2-methylpropanoyl)transferase] S-(3-methylbutanoyl)dihydrolipoyllysine (R04097, EC 2.3.1.168). Catalysed by 2-oxoisovalerate dehydrogenase E2 component (dihydrolipoyl transacylase): bkdB (PTUN_a2018).
Step 4: Enzyme N6-(dihydrolipoyl)lysine <=> Enzyme N6-(lipoyl)lysine. Reaction R07618 (pdhD), as in step 6 of reaction sequence 4.
Step 5: From the product of step 3: 3-Methylbutanoyl-CoA <=> 3-Methylcrotonyl-CoA. 3-Methylbutanoyl-CoA + FAD <=> 3-Methylcrotonyl-CoA + FADH2 (R04095, EC 1.3.8.4). Catalysed by isovaleryl-CoA dehydrogenase: ivd (PTUN_a2101).
Step 6: 3-Methylcrotonyl-CoA <=> 3-Methylglutaconyl-CoA. ATP + 3-Methylcrotonyl-CoA + HCO3- <=> ADP + Orthophosphate + 3-Methylglutaconyl-CoA (R04138, EC 6.4.1.4). Catalysed by 3-methylcrotonyl-CoA carboxylase alpha subunit: PTUN_a2104; 3-methylcrotonyl-CoA carboxylase beta subunit: PTUN_a2102.
Step 7: 3-Methylglutaconyl-CoA <=> (S)-3-Hydroxy-3-methylglutaryl-CoA. (S)-3-Hydroxy-3-methylglutaryl-CoA <=> 3-Methylglutaconyl-CoA + H2O (R02085, EC 4.2.1.18). Catalysed by methylglutaconyl-CoA hydratase: liuC (PTUN_a2103).
Step 8: (S)-3-Hydroxy-3-methylglutaryl-CoA <=> Acetoacetate. (S)-3-Hydroxy-3-methylglutaryl-CoA <=> Acetyl-CoA + Acetoacetate (R01360, EC 4.1.3.4). Catalysed by hydroxymethylglutaryl-CoA lyase: hmgL (PTUN_a2105).

[Reaction sequence 16]
Step 1: Chorismate <=> 4-Hydroxybenzoate. 4-Hydroxybenzoate + Pyruvate <=> Chorismate (R01302, EC 4.1.3.40). Catalysed by chorismate lyase: ubiC (PTUN_a3537).
Step 2: 4-Hydroxybenzoate + all-trans-Polyprenyl diphosphate <=> 4-Hydroxy-3-polyprenylbenzoate. all-trans-Polyprenyl diphosphate + 4-Hydroxybenzoate <=> 4-Hydroxy-3-polyprenylbenzoate + Diphosphate (R05000, EC 2.5.1.39). Catalysed by 4-hydroxybenzoate polyprenyltransferase: ubiA (PTUN_a3536).
Step 3: 4-Hydroxy-3-polyprenylbenzoate <=> 2-Polyprenylphenol. 2-Polyprenylphenol + CO2 <=> 4-Hydroxy-3-polyprenylbenzoate (R04985, EC 4.1.1.98). Catalysed by 4-hydroxy-3-polyprenylbenzoate decarboxylase: ubiD (PTUN_a0102); flavin prenyltransferase: ubiX (PTUN_a3637).
Step 4: 2-Polyprenylphenol <=> 2-Polyprenyl-6-hydroxyphenol. 2-Polyprenylphenol + NADPH + H+ + Oxygen <=> 2-Polyprenyl-6-hydroxyphenol + NADP+ + H2O (R08768, EC 1.14.13.240). Catalysed by 2-polyprenylphenol 6-hydroxylase: PTUN_a1137.
Step 5: 2-Polyprenyl-6-hydroxyphenol <=> 2-Polyprenyl-6-methoxyphenol. 2-Polyprenyl-6-hydroxyphenol + S-Adenosyl-L-methionine <=> 2-Polyprenyl-6-methoxyphenol + S-Adenosyl-L-homocysteine (R08769, EC 2.1.1.222). Catalysed by 2-polyprenyl-6-hydroxyphenyl methylase / 3-demethylubiquinone-9 3-methyltransferase: ubiG (PTUN_a2128).
Step 6: 2-Polyprenyl-6-methoxyphenol <=> 2-Methoxy-6-all-trans-polyprenyl-1,4-benzoquinol. 2-Polyprenyl-6-methoxyphenol + Oxygen <=> 2-Methoxy-6-all-trans-polyprenyl-1,4-benzoquinol + H2O (R12658, EC 1.14.13.-). Catalysed by 2-octaprenyl-6-methoxyphenol hydroxylase: ubiH (PTUN_a1136).
Step 7: 2-Methoxy-6-all-trans-polyprenyl-1,4-benzoquinol <=> 5-Methoxy-2-methyl-3-(all-trans-polyprenyl)benzene-1,4-diol. S-Adenosyl-L-methionine + 2-Methoxy-6-all-trans-polyprenyl-1,4-benzoquinol <=> S-Adenosyl-L-homocysteine + 5-Methoxy-2-methyl-3-(all-trans-polyprenyl)benzene-1,4-diol (R09737, EC 2.1.1.201). Catalysed by demethylmenaquinone methyltransferase / 2-methoxy-6-polyprenyl-1,4-benzoquinol methylase: ubiE (PTUN_a4001).
Step 8: 5-Methoxy-2-methyl-3-(all-trans-polyprenyl)benzene-1,4-diol <=> 3-Demethylubiquinol. 5-Methoxy-2-methyl-3-(all-trans-polyprenyl)benzene-1,4-diol + Reduced acceptor + Oxygen <=> 3-Demethylubiquinol + Acceptor + H2O (R12067, EC 1.14.99.60). Catalysed by 3-demethoxyubiquinol 3-hydroxylase: ubiF (PTUN_a1479).
Step 9: 3-Demethylubiquinol <=> Ubiquinol. S-Adenosyl-L-methionine + 3-Demethylubiquinol <=> S-Adenosyl-L-homocysteine + Ubiquinol (R12657, EC 2.1.1.64). Catalysed by 2-polyprenyl-6-hydroxyphenyl methylase / 3-demethylubiquinone-9 3-methyltransferase: ubiG.

[Reaction sequence 17]
Step 1: ADP <=> dADP. dADP + Thioredoxin disulfide + H2O <=> Thioredoxin + ADP (R02017, EC 1.17.4.1). Catalysed by ribonucleoside-diphosphate reductase alpha chain: nrdA (PTUN_a2131); ribonucleoside-diphosphate reductase beta chain: nrdB (PTUN_a2133).
Step 2: dADP <=> dATP. ATP + dADP <=> ADP + dATP (R01137, EC 2.7.4.6). Catalysed by nucleoside-diphosphate kinase: ndk (PTUN_a3577).
Step 3: New starting compound: GDP <=> dGDP. dGDP + Thioredoxin disulfide + H2O <=> GDP + Thioredoxin (R02019, EC 1.17.4.1). Catalysed by ribonucleoside-diphosphate reductase alpha chain: nrdA; ribonucleoside-diphosphate reductase beta chain: nrdB.
Step 4: dGDP <=> dGTP. ATP + dGDP <=> ADP + dGTP (R01857, EC 2.7.4.6). Catalysed by nucleoside-diphosphate kinase: ndk.
Step 5: New starting compound: CDP <=> dCDP. dCDP + Thioredoxin disulfide + H2O <=> Thioredoxin + CDP (R02024, EC 1.17.4.1). Catalysed by ribonucleoside-diphosphate reductase alpha chain: nrdA; ribonucleoside-diphosphate reductase beta chain: nrdB.
Step 6: dCDP <=> dCTP. ATP + dCDP <=> ADP + dCTP (R02326, EC 2.7.4.6). Catalysed by nucleoside-diphosphate kinase: ndk.
Step 7: New starting compound: UDP <=> dUDP. dUDP + Thioredoxin disulfide + H2O <=> Thioredoxin + UDP (R02018, EC 1.17.4.1). Catalysed by ribonucleoside-diphosphate reductase alpha chain: nrdA; ribonucleoside-diphosphate reductase beta chain: nrdB.
Step 8: dUDP <=> dUTP. ATP + dUDP <=> ADP + dUTP (R02331, EC 2.7.4.6). Catalysed by nucleoside-diphosphate kinase: ndk.

[Reaction sequence 18]
Step 1: Oxaloacetate <=> Phosphoenolpyruvate. ATP + Oxaloacetate <=> ADP + Phosphoenolpyruvate + CO2 (R00341, EC 4.1.1.49). Catalysed by phosphoenolpyruvate carboxykinase (ATP): pckA (PTUN_a3813).
Step 2: Phosphoenolpyruvate <=> 2-Phospho-D-glycerate. Reaction R00658 (eno), as in step 9 of reaction sequence 10.
Step 3: 2-Phospho-D-glycerate <=> 3-Phospho-D-glycerate. Reaction R01518 (gpmI), as in step 8 of reaction sequence 10.
Step 4: 3-Phospho-D-glycerate <=> 3-Phospho-D-glyceroyl phosphate. Reaction R01512 (pgk), as in step 7 of reaction sequence 10.
Step 5: 3-Phospho-D-glyceroyl phosphate <=> D-Glyceraldehyde 3-phosphate. Reaction R01061 (gapA), as in step 6 of reaction sequence 10.
Step 6: D-Glyceraldehyde 3-phosphate <=> Glycerone phosphate. Reaction R01015 (tpiA), as in step 5 of reaction sequence 10.
Step 7: Glycerone phosphate + D-Glyceraldehyde 3-phosphate <=> D-Fructose 1,6-bisphosphate. Reaction R01068 (fbaA), as in step 4 of reaction sequence 10.
Step 8: D-Fructose 1,6-bisphosphate <=> D-Fructose 6-phosphate. D-Fructose 1,6-bisphosphate + H2O <=> D-Fructose 6-phosphate + Orthophosphate (R00762, EC 3.1.3.11). Catalysed by fructose-1,6-bisphosphatase I: fbp (PTUN_a3640).

[Reaction sequence 19]
Step 1: L-Glutamyl-tRNA(Glu) <=> (S)-4-Amino-5-oxopentanoate. Reaction R04109 (hemA), as in step 2 of reaction sequence 8.
Step 2: (S)-4-Amino-5-oxopentanoate <=> 5-Aminolevulinate. Reaction R02272 (hemL), as in step 3 of reaction sequence 8.
Step 3: 5-Aminolevulinate <=> Porphobilinogen. Reaction R00036 (hemB), as in step 4 of reaction sequence 8.
Step 4: Porphobilinogen <=> Hydroxymethylbilane. Reaction R00084 (hemC), as in step 5 of reaction sequence 8.
Step 5: Hydroxymethylbilane <=> Uroporphyrinogen III. Reaction R03165 (hemDX), as in step 6 of reaction sequence 8.
Step 6: Uroporphyrinogen III <=> Precorrin 2. 2 S-Adenosyl-L-methionine + Uroporphyrinogen III <=> 2 S-Adenosyl-L-homocysteine + Precorrin 2 (R03194, EC 2.1.1.107). Catalysed by uroporphyrin-III C-methyltransferase / precorrin-2 dehydrogenase / sirohydrochlorin ferrochelatase: cysG (PTUN_a0170); uroporphyrinogen III methyltransferase / synthase: hemDX.
Step 7: Precorrin 2 <=> Sirohydrochlorin. Precorrin 2 + NAD+ <=> Sirohydrochlorin + NADH + H+ (R03947, EC 1.3.1.76). Catalysed by uroporphyrin-III C-methyltransferase / precorrin-2 dehydrogenase / sirohydrochlorin ferrochelatase: cysG.
Step 8: Sirohydrochlorin <=> Siroheme. Siroheme + 2 H+ <=> Fe2+ + Sirohydrochlorin (R02864, EC 4.99.1.4). Catalysed by uroporphyrin-III C-methyltransferase / precorrin-2 dehydrogenase / sirohydrochlorin ferrochelatase: cysG.

[Reaction sequence 20]
Step 1: Oxaloacetate + Propanoyl-CoA <=> 2-Methylcitrate. 2-Methylcitrate + CoA <=> Propanoyl-CoA + Oxaloacetate + H2O (R00931, EC 2.3.3.5). Catalysed by 2-methylcitrate synthase: prpC.
Step 2: 2-Methylcitrate <=> 2-Methyl-trans-aconitate. 2-Methylcitrate <=> 2-Methyl-trans-aconitate + H2O (R11263, EC 4.2.1.117). Catalysed by 2-methylcitrate dehydratase (2-methyl-trans-aconitate forming): acnA (PTUN_a2276).
Step 3: 2-Methyl-trans-aconitate <=> (Z)-But-2-ene-1,2,3-tricarboxylate (R11264, EC 5.3.3.-). Catalysed by 2-methylaconitate isomerase: PTUN_a2275.
Step 4: (Z)-But-2-ene-1,2,3-tricarboxylate <=> (2S,3R)-3-Hydroxybutane-1,2,3-tricarboxylate. (2S,3R)-3-Hydroxybutane-1,2,3-tricarboxylate <=> (Z)-But-2-ene-1,2,3-tricarboxylate + H2O (R04425, EC 4.2.1.99). Catalysed by aconitate hydratase 2 / 2-methylisocitrate dehydratase: acnB.
Step 5: (2S,3R)-3-Hydroxybutane-1,2,3-tricarboxylate <=> Succinate. (2S,3R)-3-Hydroxybutane-1,2,3-tricarboxylate <=> Pyruvate + Succinate (R00409, EC 4.1.3.30). Catalysed by isocitrate/methylisocitrate lyase: aceA (PTUN_b0028); methylisocitrate lyase: prpB (PTUN_a2278).
Step 6: Succinate <=> Fumarate. Reaction R02164 (sdhA, sdhB, sdhC, sdhD), as in step 8 of reaction sequence 4.
Step 7: Fumarate <=> (S)-Malate. Reaction R01082 (fumA), as in step 9 of reaction sequence 4.
Step 8: (S)-Malate <=> Oxaloacetate. Reaction R00342 (mdh), as in step 10 of reaction sequence 4.

[Reaction sequence 21]
Step 1: Phosphoenolpyruvate + D-Erythrose 4-phosphate <=> 2-Dehydro-3-deoxy-D-arabino-heptonate 7-phosphate. Phosphoenolpyruvate + D-Erythrose 4-phosphate + H2O <=> 2-Dehydro-3-deoxy-D-arabino-heptonate 7-phosphate + Orthophosphate (R01826, EC 2.5.1.54). Catalysed by 3-deoxy-7-phosphoheptulonate synthase: PTUN_a0486, aroF (PTUN_b0955).
Step 2: 2-Dehydro-3-deoxy-D-arabino-heptonate 7-phosphate <=> 3-Dehydroquinate. 2-Dehydro-3-deoxy-D-arabino-heptonate 7-phosphate <=> 3-Dehydroquinate + Orthophosphate (R03083, EC 4.2.3.4). Catalysed by 3-dehydroquinate synthase: aroB (PTUN_a3743).
Step 3: 3-Dehydroquinate <=> 3-Dehydroshikimate. 3-Dehydroquinate <=> 3-Dehydroshikimate + H2O (R03084, EC 4.2.1.10). Catalysed by 3-dehydroquinate dehydratase II: aroQ (PTUN_a3711).
Step 4: 3-Dehydroshikimate <=> Shikimate. Shikimate + NADP+ <=> 3-Dehydroshikimate + NADPH + H+ (R02413, EC 1.1.1.25). Catalysed by shikimate dehydrogenase: aroE (PTUN_a0034).
Step 5: Shikimate <=> Shikimate 3-phosphate. ATP + Shikimate <=> ADP + Shikimate 3-phosphate (R02412, EC 2.7.1.71). Catalysed by shikimate kinase: aroK (PTUN_a3744).
Step 6: Shikimate 3-phosphate <=> 5-O-(1-Carboxyvinyl)-3-phosphoshikimate. Phosphoenolpyruvate + Shikimate 3-phosphate <=> Orthophosphate + 5-O-(1-Carboxyvinyl)-3-phosphoshikimate (R03460, EC 2.5.1.19). Catalysed by 3-phosphoshikimate 1-carboxyvinyltransferase: aroA (PTUN_a2124).
Step 7: 5-O-(1-Carboxyvinyl)-3-phosphoshikimate <=> Chorismate. 5-O-(1-Carboxyvinyl)-3-phosphoshikimate <=> Chorismate + Orthophosphate (R01714, EC 4.2.3.5). Catalysed by chorismate synthase: aroC (PTUN_a1227).

[Reaction sequence 22]
Step 1: D-Erythrose 4-phosphate <=> 4-Phospho-D-erythronate. D-Erythrose 4-phosphate + NAD+ + H2O <=> 4-Phospho-D-erythronate + NADH + H+ (R01825, EC 1.2.1.72). Catalysed by D-erythrose 4-phosphate dehydrogenase: epd (PTUN_a3458).
Step 2: 4-Phospho-D-erythronate <=> 2-Oxo-3-hydroxy-4-phosphobutanoate. 4-Phospho-D-erythronate + NAD+ <=> 2-Oxo-3-hydroxy-4-phosphobutanoate + NADH + H+ (R04210, EC 1.1.1.290). Catalysed by erythronate-4-phosphate dehydrogenase: pdxB (PTUN_a1303).
Step 3: 2-Oxo-3-hydroxy-4-phosphobutanoate <=> O-Phospho-4-hydroxy-L-threonine. O-Phospho-4-hydroxy-L-threonine + 2-Oxoglutarate <=> 2-Oxo-3-hydroxy-4-phosphobutanoate + L-Glutamate (R05085, EC 2.6.1.52). Catalysed by phosphoserine aminotransferase: serC (PTUN_a2125).

Name of this pathway: Metabolic pathways - Pseudoalteromonas tunicata
KEGG pathway ptu01100
